TBepi2057 (joshamilton/Hamilton_acI_2017): Pyrimidine metabolism
Organism: an organism or community that the file does not name
17 reactions and 15 genes.
The model file names no subsystems; reactions are grouped by the subsystem or pathway that their identifiers have in BiGG, VMH, KEGG or MetaCyc, so a group may be only a fragment of its pathway.

1. Carbamoyl-phosphate:L-aspartate carbamoyltransferase (rxn01018_c), EC 2.1.3.2
   L-Aspartate + Carbamoylphosphate -> N-Carbamoyl-L-aspartate  (cytosol)
   Genes: TBepi2057_CDS_1599

2. (S)-Dihydroorotate amidohydrolase (rxn01465_c), EC 3.5.2.3
   S-Dihydroorotate <-> N-Carbamoyl-L-aspartate  (cytosol)
   Genes: TBepi2057_CDS_1600

3. Cytosine aminohydrolase (rxn00717_c), EC 3.5.4.1
   Cytosine -> Uracil  (cytosol)
   Genes: TBepi2057_CDS_1732

4. UMP:pyrophosphate phosphoribosyltransferase (rxn00711_c), EC 2.4.2.9
   Uracil + PRPP -> UMP  (cytosol)
   Genes: (TBepi2057_CDS_1598 or TBepi2057_CDS_1959) and TBepi2057_CDS_1598

5. Uracil hydro-lyase (adding D-ribose 5-phosphate) (rxn00776_c), EC 3.2.-.-, 4.2.1.70
   Uracil + ribose-5-phosphate -> Pseudouridine 5'-phosphate  (cytosol)
   Genes: (unknown gene and TBepi2057_CDS_1071) or unknown genes and TBepi2057_CDS_1207 and unknown gene and TBepi2057_CDS_1194)

6. deoxyuridine:orthophosphate 2-deoxy-D-ribosyltransferase (rxn01799_c), EC 2.4.2.1, 2.4.2.23, 2.4.2.3
   Deoxyuridine <-> Uracil + deoxyribose-1-phosphate  (cytosol)
   Genes: TBepi2057_CDS_1522

7. Thymidine:orthophosphate deoxyribosyltransferase (rxn01146_c), EC 2.4.2.2, 2.4.2.4
   Thymidine <-> Thymine + deoxyribose-1-phosphate  (cytosol)
   Genes: TBepi2057_CDS_1526

8. ATP:thymidine 5'-phosphotransferase (rxn01143_c), EC 2.7.1.21
   Thymidine <-> dTMP  (cytosol)
   Genes: TBepi2057_CDS_1103

9. Cytidine aminohydrolase (rxn01368_c), EC 3.5.4.5
   Cytidine -> Uridine  (cytosol)
   Genes: TBepi2057_CDS_1527

10. 5-Methylcytosine aminohydrolase (rxn01025_c), EC 3.5.4.1
   5-Methylcytosine -> Thymine  (cytosol)
   Genes: TBepi2057_CDS_1732

11. Deoxycytidine aminohydrolase (rxn01800_c), EC 3.5.4.14, 3.5.4.5
   Deoxycytidine -> Deoxyuridine  (cytosol)
   Genes: TBepi2057_CDS_1527

12. ATP:deoxyuridine 5'-phosphotransferase (rxn01518_c), EC 2.7.1.21
   Deoxyuridine <-> dUMP  (cytosol)
   Genes: TBepi2057_CDS_1103

13. dCTP aminohydrolase (rxn01672_c), EC 3.5.4.13
   dCTP -> dUTP  (cytosol)
   Genes: TBepi2057_CDS_1699

14. Orotidine-5'-phosphate:pyrophosphate phosphoribosyltransferase (rxn01362_c), EC 2.4.2.10
   PRPP + Orotate -> Orotidylic acid  (cytosol)
   Genes: TBepi2057_CDS_1128

15. UTP:ammonia ligase(ADP-forming) (rxn00410_c), EC 6.3.4.2
   UTP <-> CTP  (cytosol)
   Genes: TBepi2057_CDS_1200

16. CTP aminohydrolase (rxn00407_c), EC 3.5.4.13
   CTP -> UTP  (cytosol)
   Genes: TBepi2057_CDS_1699

17. UTP:ammonia ligase(ADP-forming) (rxn00412_c), EC 6.3.4.2
   UTP -> CTP  (cytosol)
   Genes: TBepi2057_CDS_1200